1689.18 (emmamglass/Bacterial_Pathogens_GENRE_Database): Pentose phosphate pathway
Organism: Bifidobacterium dentium
20 reactions and 24 genes.
The model file names no subsystems; reactions are grouped by the subsystem or pathway that their identifiers have in BiGG, VMH, KEGG or MetaCyc, so a group may be only a fragment of its pathway.
Identifiers like stur:STURON_00823 are KEGG genes, often of other species, which seem to stand in for this genome's matching genes.

1. Phosphoglucomutase, EC 5.4.2.2, 5.4.2.7
   Ribose 1-phosphate <-> alpha-D-Ribose 5-phosphate  (cytosol)
   Genes: stur:STURON_00823 or bde:BDP_0481

2. Transketolase, EC 2.2.1.1
   D-Xylulose5-phosphate + alpha-D-Ribose 5-phosphate <-> Sedoheptulose7-phosphate + Glyceraldehyde3-phosphate  (cytosol)
   Genes: bde:BDP_1145

3. D-Fructose 6-phosphate:D-glyceraldehyde-3-phosphate glycolaldehyde transferase, EC 2.2.1.1
   D-Xylulose5-phosphate + D-Erythrose4-phosphate <-> 6-O-phosphonato-beta-D-fructofuranose + Glyceraldehyde3-phosphate  (cytosol)
   Genes: bde:BDP_1145

4. Transaldolase, EC 2.2.1.2
   Glyceraldehyde3-phosphate + Sedoheptulose7-phosphate <-> D-fructose-6-phosphate + D-Erythrose4-phosphate  (cytosol)
   Genes: bde:BDP_1144

5. D-Arabino-Hex-3-Ulose-6-Phosphate Isomerase, EC 5.3.1.27
   D-arabino-6-Phospho-hex-3-ulose <-> 6-O-phosphonato-beta-D-fructofuranose  (cytosol)
   Genes: bde:BDP_0014

6. ATP:2-dehydro-3-deoxy-D-gluconate 6-phosphotransferase, EC 2.7.1.45
   2-keto-3-deoxygluconate + ATP <-> 2-Dehydro-3-deoxy-D-galactonate 6-phosphate + ADP + H+  (cytosol)
   Genes: pse:NH8B_4087 or bde:BDP_0012

7. ATP:(R)-glycerate 2-phosphotransferase, EC 2.7.1.-, 2.7.1.165, 2.7.1.31
   Glycerate + ATP <-> ADP + H+ + 2-Phospho-D-glycerate  (cytosol)
   Genes: bde:BDP_1377

8. beta-D-Glucose:NADP+ 1-oxoreductase, EC 1.1.1.119, 1.1.1.47
   NADP + beta-D-Glucose <-> Gluconolactone + NADPH + H+  (cytosol)
   Genes: boj:CBF45_02215

9. beta-D-Glucose:NAD+ 1-oxoreductase, EC 1.1.1.118, 1.1.1.47
   NAD + beta-D-Glucose <-> NADH + H+ + Gluconolactone  (cytosol)
   Genes: boj:CBF45_02215

10. Ribokinase, EC 2.7.1.15
   D-Ribose + ATP <-> ADP + H+ + ribose-5-phosphate  (cytosol)
   Genes: phau:PH4a_17015 or mbj:KQ51_01759 or bde:BDP_2024

11. 5-phosphoribose isomerase, EC 5.3.1.6
   ribose-5-phosphate <-> D-Ribulose5-phosphate  (cytosol)
   Genes: bde:BDP_0477

12. Phosphogluconate Dehydrogenase (Decarboxylating), EC 1.1.1.351, 1.1.1.44
   NADP + 6-Phospho-D-gluconate <-> NADPH + CO2 + D-Ribulose5-phosphate  (cytosol)
   Genes: bde:BDP_0847 or snu:SPNA45_01674 or bdn:BBDE_0282

13. D-Arabino-Hex-3-Ulose-6-Phosphate Formaldehyde-Lyase (D-Ribulose-5-Phosphate-Forming), EC 4.1.2.43
   Formaldehyde + D-Ribulose5-phosphate <-> D-arabino-6-Phospho-hex-3-ulose  (cytosol)
   Genes: bde:BDP_0013

14. Erythrose-4-Phosphate Epimerase, EC 5.1.3.1
   D-Ribulose5-phosphate <-> D-Xylulose5-phosphate  (cytosol)
   Genes: bdn:BBDE_1135

15. D-Xylulose 5-Phosphate D-Glyceraldehyde-3-Phosphate-Lyase (Adding Phosphate; Acetyl-Phosphate-Forming), EC 4.1.2.22, 4.1.2.9
   Phosphate + D-Xylulose5-phosphate -> H2O + Glyceraldehyde3-phosphate + Acetylphosphate  (cytosol)
   Genes: bde:BDP_1006

16. 5-phosphoribose pyrophosphorylase, EC 2.7.6.1
   ATP + ribose-5-phosphate <-> AMP + H+ + PRPP  (cytosol)
   Genes: bde:BDP_1260 or bde:BDP_2023

17. Deoxyribokinase, EC 2.7.1.15
   deoxyribose-5-phosphate + ADP + H+ <-> Thyminose + ATP  (cytosol)
   Genes: phau:PH4a_17015 or mbj:KQ51_01759 or bde:BDP_2024

18. 6-phosphoglucose dehydrogenase, EC 1.1.1.49
   NADP + beta-D-Glucose 6-phosphate <-> NADPH + H+ + 6-phospho-D-glucono-1-5-lactone  (cytosol)
   Genes: bdn:BBDE_0812

19. 6-Phosphogluconolactonase, EC 3.1.1.31
   6-phospho-D-glucono-1-5-lactone + H2O <-> 6-Phospho-D-gluconate + H+  (cytosol)
   Genes: bde:BDP_0848

20. Gluconokinase, EC 2.7.1.12
   GLCN + ATP <-> ADP + H+ + 6-Phospho-D-gluconate  (cytosol)
   Genes: bde:BDP_0297